AGORA2 Enterococcus faecium F9730129 1: NAD metabolism
Organism: Enterococcus faecium F9730129 1
10 reactions and 8 genes.

1. NAD Kinase, EC 2.7.1.23
   ATP + Nicotinamide adenine dinucleotide => ADP + proton + Nicotinamide adenine dinucleotide phosphate  (cytosol)
   Genes: SMS_RS11620
   Rhea 18632; KEGG R00104; MetaNetX MNXR101882

2. NAD kinase (dTTP), EC 2.7.1.23
   dTTP + Nicotinamide adenine dinucleotide => dTDP + proton + Nicotinamide adenine dinucleotide phosphate  (cytosol)
   Genes: SMS_RS11620
   MetaNetX MNXR94325

3. NADH peroxidase
   Hydrogen peroxide + proton + Nicotinamide adenine dinucleotide - reduced => 2 Water + Nicotinamide adenine dinucleotide  (cytosol)
   Genes: SMS_RS05085

4. Purine-Nucleoside Phosphorylase, EC 2.4.2.-, 2.4.2.1
   hydrogenphosphate + N-Ribosylnicotinamide <=> proton + Nicotinamide + alpha-D-Ribose 1-phosphate  (cytosol)
   Genes: SMS_RS03880 or SMS_RS03875
   KEGG R02294; MetaNetX MNXR103048

5. nicotinamidase, EC 3.5.1.19
   Water + Nicotinamide => Nicotinate + Ammonium  (cytosol)
   Genes: SMS_RS08830
   MetaNetX MNXR83458

6. NAPRTase, EC 2.4.2.11
   proton + Nicotinate + 5-Phospho-alpha-D-ribose 1-diphosphate => Nicotinate D-ribonucleotide + Diphosphate  (cytosol)
   Genes: SMS_RS11980
   MetaNetX MNXR101910

7. Nicotinate-Nucleotide Adenylyltransferase, EC 2.7.7.1, 2.7.7.18
   ATP + proton + Nicotinate D-ribonucleotide => Deamino-NAD+ + Diphosphate  (cytosol)
   Genes: 1157479.3.1254_4.peg
   Rhea 22863; KEGG R03005; MetaNetX MNXR101978

8. NAD synthase (nh3), EC 6.3.1.5, 6.3.5.1
   ATP + Deamino-NAD+ + Ammonium => AMP + proton + Nicotinamide adenine dinucleotide + Diphosphate  (cytosol)
   Genes: 1157479.3.823.peg
   Rhea 21191; KEGG R00189; MetaNetX MNXR101897

9. Nicotinate-nucleotide dimethylbenzimidazole phosphoribosyltransferase, EC 2.4.2.21
   5,6-Dimethylbenzimidazole + Nicotinate D-ribonucleotide => N1-(5-Phospho-alpha-D-ribosyl)-5,6-dimethylbenzimidazole + proton + Nicotinate  (cytosol)
   MetaNetX MNXR3837

10. nucleotide phosphatase, EC 2.4.2.1
   proton + Nicotinate + alpha-D-Ribose 1-phosphate <=> Nicotinate D-ribonucleoside + hydrogenphosphate  (cytosol)
   Genes: SMS_RS03875 or SMS_RS03880
   MetaNetX MNXR3856

Genes: SMS_RS11620, 1157479.3.823.peg, SMS_RS11980, SMS_RS08830, 1157479.3.1254_4.peg, SMS_RS03875, SMS_RS03880, SMS_RS05085